A KEGG organism pathway
Organism: Staphylococcus aureus subsp. aureus TCH60 (Prokaryotes > Bacteria > Bacilli > Staphylococcus)
The steps and any description are KEGG's general ones. This genome's genes are matched to them by orthology.

Reaction sequence 1
Step 1: Pyruvate => (S)-2-Acetolactate. (S)-2-Acetolactate + CO2 <=> 2 Pyruvate (R00226, EC 2.2.1.6). Catalysed by acetolactate synthase I/II/III large subunit: alsS (HMPREF0772_10984), ilvB (HMPREF0772_11144); acetolactate synthase I/III small subunit: HMPREF0772_11143.
Step 2: (S)-2-Acetolactate <=> 3-Hydroxy-3-methyl-2-oxobutanoic acid (R05071, EC 1.1.1.86). Catalysed by ketol-acid reductoisomerase: ilvC (HMPREF0772_11142).
Step 3: 3-Hydroxy-3-methyl-2-oxobutanoic acid => (R)-2,3-Dihydroxy-3-methylbutanoate. (R)-2,3-Dihydroxy-3-methylbutanoate + NADP+ <=> 3-Hydroxy-3-methyl-2-oxobutanoic acid + NADPH + H+ (R04440, EC 1.1.1.86). Catalysed by ketol-acid reductoisomerase: ilvC.
- Alternative to steps 2-3: (S)-2-Acetolactate => (R)-2,3-Dihydroxy-3-methylbutanoate. (R)-2,3-Dihydroxy-3-methylbutanoate + NADP+ <=> (S)-2-Acetolactate + NADPH + H+ (R04439, EC 1.1.1.86). Catalysed by ketol-acid reductoisomerase: ilvC.
Step 4: (R)-2,3-Dihydroxy-3-methylbutanoate => 3-Methyl-2-oxobutanoic acid. (R)-2,3-Dihydroxy-3-methylbutanoate <=> 3-Methyl-2-oxobutanoic acid + H2O (R04441, EC 4.2.1.9). Catalysed by dihydroxy-acid dehydratase: ilvD (HMPREF0772_11145).
Step 5: 3-Methyl-2-oxobutanoic acid <=> L-Valine. L-Valine + 2-Oxoglutarate <=> 3-Methyl-2-oxobutanoic acid + L-Glutamate (R01214, EC 2.6.1.42). Catalysed by branched-chain amino acid aminotransferase: ilvE (HMPREF0772_12635).
Step 6: New starting compound: 2-Oxobutanoate => (S)-2-Aceto-2-hydroxybutanoate. Pyruvate + 2-Oxobutanoate <=> (S)-2-Aceto-2-hydroxybutanoate + CO2 (R08648, EC 2.2.1.6). Catalysed by acetolactate synthase I/II/III large subunit: alsS, ilvB; acetolactate synthase I/III small subunit: HMPREF0772_11143.
Step 7: (S)-2-Aceto-2-hydroxybutanoate <=> (R)-3-Hydroxy-3-methyl-2-oxopentanoate (R05069, EC 1.1.1.86). Catalysed by ketol-acid reductoisomerase: ilvC.
Step 8: (R)-3-Hydroxy-3-methyl-2-oxopentanoate => (R)-2,3-Dihydroxy-3-methylpentanoate. (R)-2,3-Dihydroxy-3-methylpentanoate + NADP+ <=> (R)-3-Hydroxy-3-methyl-2-oxopentanoate + NADPH + H+ (R05068, EC 1.1.1.86). Catalysed by ketol-acid reductoisomerase: ilvC.
Step 9: (R)-2,3-Dihydroxy-3-methylpentanoate => (S)-3-Methyl-2-oxopentanoic acid. (R)-2,3-Dihydroxy-3-methylpentanoate <=> (S)-3-Methyl-2-oxopentanoic acid + H2O (R05070, EC 4.2.1.9). Catalysed by dihydroxy-acid dehydratase: ilvD.
Step 10: (S)-3-Methyl-2-oxopentanoic acid <=> L-Isoleucine. L-Isoleucine + 2-Oxoglutarate <=> (S)-3-Methyl-2-oxopentanoic acid + L-Glutamate (R02199, EC 2.6.1.42). Catalysed by branched-chain amino acid aminotransferase: ilvE.

Reaction sequence 2
Step 1: Oxaloacetate + Acetyl-CoA => Citrate. Citrate + CoA <=> Acetyl-CoA + H2O + Oxaloacetate (R00351, EC 2.3.3.1). Catalysed by citrate synthase: HMPREF0772_11456.
Step 2: Citrate => Isocitrate. Citrate <=> cis-Aconitate + H2O (R01325, EC 4.2.1.3). Catalysed by aconitate hydratase: acnA (HMPREF0772_11859). Then: Isocitrate <=> cis-Aconitate + H2O (R01900, EC 4.2.1.3). Catalysed by aconitate hydratase: acnA. Alternatively: Citrate <=> Isocitrate (R01324, EC 4.2.1.3). Catalysed by aconitate hydratase: acnA.
Step 3: Isocitrate => 2-Oxoglutarate. Isocitrate + NADP+ <=> Oxalosuccinate + NADPH + H+ (R01899, EC 1.1.1.42). Catalysed by isocitrate dehydrogenase: icd (HMPREF0772_11457). Then: Oxalosuccinate <=> 2-Oxoglutarate + CO2 (R00268, EC 1.1.1.42). Catalysed by isocitrate dehydrogenase: icd. Alternatively: Isocitrate + NADP+ <=> 2-Oxoglutarate + CO2 + NADPH + H+ (R00267, EC 1.1.1.42). Catalysed by isocitrate dehydrogenase: icd.

Reaction sequence 3
Step 1: 3-Methyl-2-oxobutanoic acid + Acetyl-CoA => alpha-Isopropylmalate. alpha-Isopropylmalate + CoA <=> Acetyl-CoA + 3-Methyl-2-oxobutanoic acid + H2O (R01213, EC 2.3.3.13). Catalysed by 2-isopropylmalate synthase: leuA (HMPREF0772_11141), HMPREF0772_12268.
Step 2: alpha-Isopropylmalate => (2R,3S)-3-Isopropylmalate. alpha-Isopropylmalate <=> 2-Isopropylmaleate + H2O (R03968, EC 4.2.1.33). Catalysed by 3-isopropylmalate/(R)-2-methylmalate dehydratase large subunit: leuC (HMPREF0772_11139); 3-isopropylmalate/(R)-2-methylmalate dehydratase small subunit: leuD (HMPREF0772_11138). Then: (2R,3S)-3-Isopropylmalate <=> 2-Isopropylmaleate + H2O (R04001, EC 4.2.1.33). Catalysed by 3-isopropylmalate/(R)-2-methylmalate dehydratase large subunit: leuC; 3-isopropylmalate/(R)-2-methylmalate dehydratase small subunit: leuD.
Step 3: (2R,3S)-3-Isopropylmalate => 4-Methyl-2-oxopentanoate. (2R,3S)-3-Isopropylmalate + NAD+ <=> (2S)-2-Isopropyl-3-oxosuccinate + NADH + H+ (R04426, EC 1.1.1.85). Catalysed by 3-isopropylmalate dehydrogenase: leuB (HMPREF0772_11140). Then: 4-Methyl-2-oxopentanoate + CO2 <=> (2S)-2-Isopropyl-3-oxosuccinate (R01652). Non-enzymatic.

Reaction sequence 4 (genes listed for only part of it)
Step 1: L-Glutamate => N-Acetyl-L-glutamate. Acetyl-CoA + L-Glutamate <=> CoA + N-Acetyl-L-glutamate (R00259, EC 2.3.1.1). Catalysed by glutamate N-acetyltransferase / amino-acid N-acetyltransferase: argJ (HMPREF0772_10316).
Step 2: N-Acetyl-L-glutamate => N-Acetyl-L-glutamate 5-phosphate. ATP + N-Acetyl-L-glutamate <=> ADP + N-Acetyl-L-glutamate 5-phosphate (R02649, EC 2.7.2.8). Catalysed by acetylglutamate kinase: argB (HMPREF0772_10317).
Step 3: N-Acetyl-L-glutamate 5-phosphate => N-Acetyl-L-glutamate 5-semialdehyde. N-Acetyl-L-glutamate 5-semialdehyde + Orthophosphate + NADP+ <=> N-Acetyl-L-glutamate 5-phosphate + NADPH + H+ (R03443, EC 1.2.1.38). Catalysed by N-acetyl-gamma-glutamyl-phosphate reductase: argC (HMPREF0772_10315).
Step 4: N-Acetyl-L-glutamate 5-semialdehyde => N-Acetylornithine. Reaction R02283. No gene is listed for this step.
Step 5: N-Acetylornithine => L-Ornithine. N-Acetylornithine + L-Glutamate <=> L-Ornithine + N-Acetyl-L-glutamate (R02282, EC 2.3.1.35). Catalysed by glutamate N-acetyltransferase / amino-acid N-acetyltransferase: argJ.

Reaction sequence 5 (genes listed for only part of it)
Step 1: Pyruvate => (R)-2-Methylmalate. Reaction R07399. No gene is listed for this step.
Step 2: (R)-2-Methylmalate => 2-Methylmaleate. (R)-2-Methylmalate <=> 2-Methylmaleate + H2O (R03896, EC 4.2.1.35). Catalysed by 3-isopropylmalate/(R)-2-methylmalate dehydratase large subunit: leuC; 3-isopropylmalate/(R)-2-methylmalate dehydratase small subunit: leuD.
Step 3: 2-Methylmaleate => D-erythro-3-Methylmalate. 2-Methylmaleate + H2O <=> D-erythro-3-Methylmalate (R03898, EC 4.2.1.35). Catalysed by 3-isopropylmalate/(R)-2-methylmalate dehydratase large subunit: leuC; 3-isopropylmalate/(R)-2-methylmalate dehydratase small subunit: leuD.
Step 4: D-erythro-3-Methylmalate => 2-Oxobutanoate. 2-Oxobutanoate + CO2 + NADH + H+ <=> D-erythro-3-Methylmalate + NAD+ (R00994, EC 1.1.1.85). Catalysed by 3-isopropylmalate dehydrogenase: leuB.

Further reactions
- L-Aspartate => 4-Phospho-L-aspartate. ATP + L-Aspartate <=> ADP + 4-Phospho-L-aspartate (R00480, EC 2.7.2.4). Catalysed by aspartate kinase: HMPREF0772_11816, HMPREF0772_11881.
- 4-Phospho-L-aspartate => L-Aspartate 4-semialdehyde. L-Aspartate 4-semialdehyde + Orthophosphate + NADP+ <=> 4-Phospho-L-aspartate + NADPH + H+ (R02291, EC 1.2.1.11). Catalysed by aspartate-semialdehyde dehydrogenase: asd (HMPREF0772_11815).
- 2-Oxoglutarate => Succinyl-CoA. 2 Reduced ferredoxin + Succinyl-CoA + CO2 + 2 H+ <=> 2 Oxidized ferredoxin + 2-Oxoglutarate + CoA (R01197, EC 1.2.7.11, 1.2.7.3). Catalysed by 2-oxoglutarate/2-oxoacid ferredoxin oxidoreductase subunit alpha: HMPREF0772_11939; 2-oxoglutarate/2-oxoacid ferredoxin oxidoreductase subunit beta: HMPREF0772_11938.
- 2-Oxoglutarate => Succinyl-CoA. 2-Oxoglutarate + CoA + NAD+ <=> Succinyl-CoA + CO2 + NADH + H+ (R08549, EC 1.2.1.105). Catalysed by 2-oxoglutarate dehydrogenase E1 component: sucA (HMPREF0772_11796); dihydrolipoyl dehydrogenase: lpdA (HMPREF0772_11622), lpdA (HMPREF0772_12136); 2-oxoglutarate dehydrogenase E2 component (dihydrolipoamide succinyltransferase): sucB (HMPREF0772_11797).
- 2-Oxoadipate => Glutaryl-CoA. 2-Oxoadipate + CoA + NAD+ <=> Glutaryl-CoA + CO2 + NADH + H+ (R01933, EC 1.2.1.-). Catalysed by dihydrolipoyl dehydrogenase: lpdA; 2-oxoglutarate dehydrogenase E2 component (dihydrolipoamide succinyltransferase): sucB.
- Pyruvate => Acetyl-CoA. Pyruvate + CoA + NAD+ <=> Acetyl-CoA + CO2 + NADH + H+ (R00209, EC 1.2.1.104). Catalysed by pyruvate dehydrogenase E1 component subunit alpha: pdhA (HMPREF0772_12139); pyruvate dehydrogenase E1 component subunit beta: HMPREF0772_12138; dihydrolipoyl dehydrogenase: lpdA; pyruvate dehydrogenase E2 component (dihydrolipoyllysine-residue acetyltransferase): HMPREF0772_12137.
- Pyruvate => Acetyl-CoA. 2 Reduced ferredoxin + Acetyl-CoA + CO2 + 2 H+ <=> 2 Oxidized ferredoxin + Pyruvate + CoA (R01196, EC 1.2.7.11). Catalysed by 2-oxoglutarate/2-oxoacid ferredoxin oxidoreductase subunit alpha: HMPREF0772_11939; 2-oxoglutarate/2-oxoacid ferredoxin oxidoreductase subunit beta: HMPREF0772_11938.
- (S)-2-Acetolactate => (R)-Acetoin. (S)-2-Acetolactate <=> (R)-Acetoin + CO2 (R02948, EC 4.1.1.5). Catalysed by acetolactate decarboxylase: budA (HMPREF0772_10591), budA (HMPREF0772_10985).
- 3-Methyl-2-oxobutanoic acid => 2-Methylpropanoyl-CoA. 3-Methyl-2-oxobutanoic acid + CoA + NAD+ <=> 2-Methylpropanoyl-CoA + CO2 + NADH + H+ (R01210, EC 1.2.1.25). Catalysed by 2-oxoisovalerate dehydrogenase E1 component subunit alpha: HMPREF0772_11623; 2-oxoisovalerate dehydrogenase E1 component subunit beta: HMPREF0772_11624; dihydrolipoyl dehydrogenase: lpdA; 2-oxoisovalerate dehydrogenase E2 component (dihydrolipoyl transacylase): HMPREF0772_11625.
- 2-Oxobutanoate <=> (S)-2-Aminobutanoate. (S)-2-Aminobutanoate + 2-Oxoglutarate <=> 2-Oxobutanoate + L-Glutamate (R10991, EC 2.6.1.42). Catalysed by branched-chain amino acid aminotransferase: ilvE.
- (S)-3-Methyl-2-oxopentanoic acid => (S)-2-Methylbutanoyl-CoA. (S)-3-Methyl-2-oxopentanoic acid + CoA + NAD+ <=> (S)-2-Methylbutanoyl-CoA + CO2 + NADH + H+ (R03171, EC 1.2.1.25). Catalysed by 2-oxoisovalerate dehydrogenase E1 component subunit alpha: HMPREF0772_11623; 2-oxoisovalerate dehydrogenase E1 component subunit beta: HMPREF0772_11624; dihydrolipoyl dehydrogenase: lpdA; 2-oxoisovalerate dehydrogenase E2 component (dihydrolipoyl transacylase): HMPREF0772_11625.
- alpha-Isopropylmalate => (2R,3S)-3-Isopropylmalate. (2R,3S)-3-Isopropylmalate <=> alpha-Isopropylmalate (R10170, EC 4.2.1.33). Catalysed by 3-isopropylmalate/(R)-2-methylmalate dehydratase large subunit: leuC; 3-isopropylmalate/(R)-2-methylmalate dehydratase small subunit: leuD.
- (2R,3S)-3-Isopropylmalate => 4-Methyl-2-oxopentanoate. (2R,3S)-3-Isopropylmalate + NAD+ <=> 4-Methyl-2-oxopentanoate + CO2 + NADH + H+ (R10052, EC 1.1.1.85). Catalysed by 3-isopropylmalate dehydrogenase: leuB.
- 4-Methyl-2-oxopentanoate <=> L-Leucine. L-Leucine + 2-Oxoglutarate <=> 4-Methyl-2-oxopentanoate + L-Glutamate (R01090, EC 2.6.1.42). Catalysed by branched-chain amino acid aminotransferase: ilvE.
- 4-Methyl-2-oxopentanoate => 3-Methylbutanoyl-CoA. 4-Methyl-2-oxopentanoate + CoA + NAD+ <=> 3-Methylbutanoyl-CoA + CO2 + NADH + H+ (R01651, EC 1.2.1.25). Catalysed by 2-oxoisovalerate dehydrogenase E1 component subunit alpha: HMPREF0772_11623; 2-oxoisovalerate dehydrogenase E1 component subunit beta: HMPREF0772_11624; dihydrolipoyl dehydrogenase: lpdA; 2-oxoisovalerate dehydrogenase E2 component (dihydrolipoyl transacylase): HMPREF0772_11625.
- 2-(2'-Methylthio)ethylmalic acid <=> 3-(2'-Methylthio)ethylmalic acid (R08620, EC 4.2.1.170). Catalysed by 3-isopropylmalate/(R)-2-methylmalate dehydratase large subunit: leuC.
- Links 2-Oxo-5-methylthiopentanoic acid and Homomethionine. 2-Oxo-5-methylthiopentanoic acid + L-Amino acid <=> Homomethionine + 2-Oxo acid (R08622, EC 2.6.1.-). Catalysed by branched-chain amino acid aminotransferase: ilvE.
- 2-(3'-Methylthio)propylmalic acid <=> 3-(3'-Methylthio)propylmalic acid (R08624, EC 4.2.1.170). Catalysed by 3-isopropylmalate/(R)-2-methylmalate dehydratase large subunit: leuC.
- Links 2-Oxo-6-methylthiohexanoic acid and Dihomomethionine. 2-Oxo-6-methylthiohexanoic acid + L-Amino acid <=> Dihomomethionine + 2-Oxo acid (R08626, EC 2.6.1.-). Catalysed by branched-chain amino acid aminotransferase: ilvE.
- 2-(4'-Methylthio)butylmalic acid <=> 3-(4'-Methylthio)butylmalic acid (R08628, EC 4.2.1.170). Catalysed by 3-isopropylmalate/(R)-2-methylmalate dehydratase large subunit: leuC.
- 2-(5'-Methylthio)pentylmalic acid <=> 3-(5'-Methylthio)pentylmalic acid (R08634, EC 4.2.1.170). Catalysed by 3-isopropylmalate/(R)-2-methylmalate dehydratase large subunit: leuC.
- 2-(6'-Methylthio)hexylmalic acid <=> 3-(6'-Methylthio)hexylmalic acid (R08641, EC 4.2.1.170). Catalysed by 3-isopropylmalate/(R)-2-methylmalate dehydratase large subunit: leuC.
- 2-(7'-Methylthio)heptylmalic acid <=> 3-(7'-Methylthio)heptylmalic acid (R08645, EC 4.2.1.170). Catalysed by 3-isopropylmalate/(R)-2-methylmalate dehydratase large subunit: leuC.

The pathway described above: 2-Oxocarboxylic acid metabolism - Staphylococcus aureus subsp. aureus TCH60
KEGG pathway suq01210
Class: Pathway map

Modules complete in this genome
- Valine/isoleucine biosynthesis, pyruvate => valine / 2-oxobutanoate => isoleucine (M00019)
- Citrate cycle, first carbon oxidation, oxaloacetate => 2-oxoglutarate (M00010)
- Citrate cycle, second carbon oxidation, 2-oxoglutarate => oxaloacetate (M00011)
- Leucine biosynthesis, 2-oxoisovalerate => 2-oxoisocaproate (M00432)
- Pyruvate oxidation, pyruvate => acetyl-CoA (M00307)
